One subsystem of AGORA2 Pseudomonas putida KT2440, a genome-scale metabolic model of Pseudomonas putida KT2440, version 2.01: 14 reactions and 17 genes.
Reactions are grouped by the subsystem they have in other AGORA2 strains.

1. 3,4-Dihydroxy-2-butanone-4-phosphate synthase, EC 4.1.99.12
   D-ribulose 5-phosphate(2-) → 3,4-dihydroxy-2-butanone 4-phosphate + Formate + H+  (cytoplasm)
   Genes: 160488.4."4069_6.peg or 160488.4.552_6.peg or 160488.4.566_6".peg

2. riboflavin synthase, EC 2.5.1.9
   4-(1-D-Ribitylamino)-5-aminouracil + 3,4-dihydroxy-2-butanone 4-phosphate → 6,7-Dimethyl-8-(1-D-ribityl)lumazine + 2 H2O + phosphate  (cytoplasm)
   Genes: 160488.4.553_8.peg

3. riboflavin synthase, EC 2.5.1.9
   2 6,7-Dimethyl-8-(1-D-ribityl)lumazine → 4-(1-D-Ribitylamino)-5-aminouracil + Riboflavin  (cytoplasm)
   Genes: 160488.4."3090_10.peg or 160488.4.551_10".peg

4. Riboflavin Kinase, EC 2.7.1.26
   ATP + Riboflavin → ADP + FMN + H+  (cytoplasm)
   Genes: 160488.4.642_17_19.peg

5. FMN Adenylyltransferase, EC 2.7.7.2
   ATP + FMN + H+ → FAD + Diphosphate  (cytoplasm)
   Genes: 160488.4.642_17_19.peg

6. FMN reductase, EC 1.5.1.29
   FMN + H+ + NADH → Reduced FMN + NAD+  (cytoplasm)
   Genes: PP_2764 or PP_0236

7. diaminohydroxyphosphoribosylaminopryrimidine deaminase (25drapp), EC 3.5.4.26
   2,5-Diamino-6-(ribosylamino)-4-(3H)-pyrimidinone 5-phosphate + H2O + H+ → 5-Amino-6-(5-phosphoribosylamino)uracil + Ammonium  (cytoplasm)
   Genes: 160488.4.550_2_5.peg

8. 5-amino-6-(5-phosphoribosylamino)uracil reductase, EC 1.1.1.193
   5-Amino-6-(5-phosphoribosylamino)uracil + H+ + NADPH → 5-Amino-6-(5-phosphoribitylamino)uracil + NADP+  (cytoplasm)
   Genes: 160488.4.550_2_5.peg

9. pyrimidine phosphatase, EC 3.1.3.-
   5-Amino-6-(5-phosphoribitylamino)uracil + H2O → 4-(1-D-Ribitylamino)-5-aminouracil + phosphate  (cytoplasm)

10. Ferroxidase, EC 1.16.3.1
   4 Fe2+ + 4 H+ + O2 → 4 Fe3+ + 2 H2O  (cytoplasm)
   Genes: PP_1210

11. GTP cyclohydrolase II, EC 3.5.4.25
   GTP + 3 H2O → 2,5-Diamino-6-hydroxy-4-(5-phosphoribosylamino)-pyrimidine + Formate + 2 H+ + Diphosphate  (cytoplasm)
   Genes: 160488.4."4069_6.peg or 160488.4.552_6.peg or 160488.4.558".peg

12. diaminohydroxyphosphoribosylaminopyrimidine deaminase, EC 3.5.4.26
   2,5-Diamino-6-hydroxy-4-(5-phosphoribosylamino)-pyrimidine + H2O + H+ → 5-Amino-6-(5-phosphoribosylamino)uracil + Ammonium  (cytoplasm)
   Genes: PP_0514 and PP_0514

13. GTP diphosphokinase, EC 2.7.6.5
   ATP + GTP → AMP + Guanosine 3-diphosphate 5-triphosphate + H+  (cytoplasm)
   Genes: PP_1656 or PP_5302

14. 5-Nucleotidase (dTMP), EC 3.1.3.35, 3.1.3.5, 3.1.3.89
   H2O + NMN → phosphate + N-Ribosylnicotinamide  (cytoplasm)
   Genes: PP_1414 or PP_2531

Genes: 160488.4.550_2_5.peg, 160488.4."4069_6.peg, 160488.4.552_6.peg, 160488.4.566_6".peg, PP_0514, PP_1210, 160488.4.642_17_19.peg, PP_2764, PP_0236, 160488.4.558".peg, PP_1656, PP_5302, PP_1414, PP_2531, 160488.4.553_8.peg, 160488.4."3090_10.peg, 160488.4.551_10".peg

Subsystem: Vitamin B2 metabolism